One subsystem of blankName (QuantitativeBiology/ai-hackathon-humangem), a genome-scale metabolic model of Homo sapiens: 4157 reactions and 563 genes (part 14 of 21).

- fucacgalfucgalacglcgalgluside heparan sulfate [cytosol] <-> fucacgalfucgalacglcgalgluside heparan sulfate [Golgi apparatus]. MAR08265, no gene assigned. MetaNetX MNXR99685.
- fucgalfucgalacglcgalgluside heparan sulfate [cytosol] <-> fucgalfucgalacglcgalgluside heparan sulfate [Golgi apparatus]. MAR08269, no gene assigned. MetaNetX MNXR99700.
- glycolipid [cytosol] <-> glycolipid [Golgi apparatus]. MAR08272, no gene assigned. MetaNetX MNXR99680.
- galfuc12gal14acglcgalgluside heparan sulfate [cytosol] <-> galfuc12gal14acglcgalgluside heparan sulfate [Golgi apparatus]. MAR08282, no gene assigned. MetaNetX MNXR99968.
- type III A glycolipid [cytosol] <-> type III A glycolipid [Golgi apparatus]. MAR08289, no gene assigned. MetaNetX MNXR95237.
- type IIIAb [cytosol] <-> type IIIAb [Golgi apparatus]. MAR08296, no gene assigned. MetaNetX MNXR95239.
- galfucgalacglcgal14acglcgalgluside heparan sulfate [cytosol] <-> galfucgalacglcgal14acglcgalgluside heparan sulfate [Golgi apparatus]. MAR08299, no gene assigned. MetaNetX MNXR99970.
- galfucgalacglcgal14acglcgalgluside heparan sulfate [Golgi apparatus] <-> G00083 [cytosol]. Blood Group Intracellular Transport (EC 3.2.1.23), no gene assigned. MetaNetX MNXR99968.
- G00083 [cytosol] <-> G00083 [extracellular]. MAR09646, no gene assigned.
- galgalfucfucgalacglcgalacglcgal14acglcgalgluside heparan sulfate [cytosol] <-> galgalfucfucgalacglcgalacglcgal14acglcgalgluside heparan sulfate [Golgi apparatus]. MAR08303, no gene assigned. MetaNetX MNXR99972.
- fucfucfucgalacglc13galacglcgal14acglcgalgluside heparan sulfate [cytosol] <-> fucfucfucgalacglc13galacglcgal14acglcgalgluside heparan sulfate [Golgi apparatus]. MAR08310, no gene assigned. MetaNetX MNXR99694.
- fucfuc132galacglcgal14acglcgalgluside heparan sulfate [cytosol] <-> fucfuc132galacglcgal14acglcgalgluside heparan sulfate [Golgi apparatus]. MAR08312, no gene assigned. MetaNetX MNXR99692.
- fucfucfucgalacglcgal14acglcgalgluside heparan sulfate [cytosol] <-> fucfucfucgalacglcgal14acglcgalgluside heparan sulfate [Golgi apparatus]. MAR08314, no gene assigned. MetaNetX MNXR99696.
- IV3Neu5Ac,III4Fuc-Lc4Cer [cytosol] <-> IV3Neu5Ac,III4Fuc-Lc4Cer [Golgi apparatus]. MAR08320, no gene assigned. MetaNetX MNXR99686.
- lacto-N-fucopentaosyl-III-ceramide [cytosol] <-> lacto-N-fucopentaosyl-III-ceramide [Golgi apparatus]. MAR08323, no gene assigned. MetaNetX MNXR99698.
- 3,8-LD1 [cytosol] <-> 3,8-LD1 [Golgi apparatus]. MAR08328, no gene assigned. MetaNetX MNXR95284.
- III3Fuc-nLc6Cer [cytosol] <-> III3Fuc-nLc6Cer [Golgi apparatus]. MAR08335, no gene assigned. MetaNetX MNXR99676.
- VI3NeuAc-nLc6Cer [cytosol] <-> VI3NeuAc-nLc6Cer [Golgi apparatus]. MAR08338, no gene assigned. MetaNetX MNXR95293.
- CO2 [cytosol] <-> CO2 [Golgi apparatus]. MAR08673, no gene assigned. MetaNetX MNXR96810.
- PAP [Golgi apparatus] -> PAP [cytosol]. MAR08793, no gene assigned. MetaNetX MNXR102382.
- Pi [Golgi apparatus] -> Pi [cytosol]. MAR08834, no gene assigned. MetaNetX MNXR102871.
- UDP-galactose [cytosol] -> UDP-galactose [Golgi apparatus]. MAR08856, no gene assigned. MetaNetX MNXR105061.
- IV3NeuAc,III3Fuc-nLc4Cer [cytosol] <-> IV3NeuAc,III3Fuc-nLc4Cer [Golgi apparatus]. MAR08874, no gene assigned. MetaNetX MNXR99684.
- GD1beta [cytosol] <-> GD1beta [Golgi apparatus]. MAR08880, no gene assigned. MetaNetX MNXR100081.
- GD1c [cytosol] <-> GD1c [Golgi apparatus]. MAR08882, no gene assigned. MetaNetX MNXR100084.
- GP1calpha [cytosol] <-> GP1calpha [Golgi apparatus]. MAR08895, no gene assigned. MetaNetX MNXR100394.
- GP1c [cytosol] <-> GP1c [Golgi apparatus]. MAR08897, no gene assigned. MetaNetX MNXR100396.
- GQ1balpha [cytosol] <-> GQ1balpha [Golgi apparatus]. MAR08900, no gene assigned. MetaNetX MNXR100424.
- GQ1b [cytosol] <-> GQ1b [Golgi apparatus]. MAR08902, no gene assigned. MetaNetX MNXR100426.
- GT1a [cytosol] <-> GT1a [Golgi apparatus]. MAR08904, no gene assigned. MetaNetX MNXR100439.
- mannose [Golgi apparatus] -> mannose [cytosol]. MAR08920, no gene assigned. MetaNetX MNXR101402.
- 1,2-diacylglycerol-LD-TAG pool [Golgi apparatus] -> 1,2-diacylglycerol-LD-TAG pool [cytosol]. MAR09664, no gene assigned.
- AMP [Golgi apparatus] <-> AMP [cytosol]. MAR09665, no gene assigned.
- phosphatidate-LD-PC pool [Golgi apparatus] -> phosphatidate-LD-PC pool [cytosol]. MAR09666, no gene assigned.
- phosphatidate-LD-PC pool [cytosol] <-> phosphatidate-LD-PC pool [mitochondria]. phosphatidate-LD-PC pool transport(Cytosol to Mitochondria), no gene assigned.
- n5m2masn [Golgi apparatus] <-> n5m2masn [cytosol]. MAR09667, no gene assigned.
- n5m2masn [cytosol] <-> n5m2masn [extracellular]. MAR09648, no gene assigned.
- glcnac-alpha-1,4-core 2 [Golgi apparatus] <-> glcnac-alpha-1,4-core 2 [cytosol]. MAR09668, no gene assigned.
- glcnac-alpha-1,4-core 2 [cytosol] <-> glcnac-alpha-1,4-core 2 [extracellular]. MAR09655, no gene assigned.
- core 5 [Golgi apparatus] <-> core 5 [cytosol]. MAR09669, no gene assigned.
- core 5 [cytosol] <-> core 5 [extracellular]. MAR09660, no gene assigned.
- core 7 [Golgi apparatus] <-> core 7 [cytosol]. MAR09670, no gene assigned.
- core 7 [cytosol] <-> core 7 [extracellular]. MAR09661, no gene assigned.
- core 8 [Golgi apparatus] <-> core 8 [cytosol]. MAR09671, no gene assigned.
- core 8 [cytosol] <-> core 8 [extracellular]. MAR09662, no gene assigned.
- G00032 [Golgi apparatus] -> G00032 [extracellular]. MAR07182, no gene assigned.
- G00022 [Golgi apparatus] -> G00022 [extracellular]. MAR07330, no gene assigned.
- D-glucitol [cytosol] <-> D-glucitol [Golgi apparatus]. MAR04313, encoded by ARCN1 or COPE or COPB1 or COPG2 or COPG1 or COPB2.
- (alpha-D-mannosyl)8-beta-D-mannosyl-diacetylchitobiosyl-L-asparagine (protein) [endoplasmic reticulum] -> (alpha-D-mannosyl)8-beta-D-mannosyl-diacetylchitobiosyl-L-asparagine (protein) [Golgi apparatus]. MAR07307, no gene assigned. MetaNetX MNXR101324.
- 5beta-cholestan-3alpha,7alpha,12alpha-triol [cytosol] <-> 5beta-cholestan-3alpha,7alpha,12alpha-triol [endoplasmic reticulum]. MAR01809, no gene assigned. MetaNetX MNXR105242.
- ceramide pool [cytosol] <-> ceramide pool [endoplasmic reticulum]. MAR00730, encoded by CERT1 or VAPB or CSNK1G2 or PPM1L or PRKD1. PMID 10856719. MetaNetX MNXR96644.
- glucosylceramide pool [cytosol] -> glucosylceramide pool [endoplasmic reticulum]. MAR00768, encoded by CERT1. PMID 10856719.
- 5(S)-HETE [cytosol] -> 5(S)-HETE [endoplasmic reticulum]. MAR00966, no gene assigned.
- GSH [cytosol] <-> GSH [endoplasmic reticulum]. MAR01035, no gene assigned. MetaNetX MNXR100449.
- 5-oxo-6-trans-LTB4 [cytosol] <-> 5-oxo-6-trans-LTB4 [endoplasmic reticulum]. MAR01143, no gene assigned.
- 5-oxo-(6E)-12-epi-LTB4 [cytosol] <-> 5-oxo-(6E)-12-epi-LTB4 [endoplasmic reticulum]. MAR01189, no gene assigned.
- 10,11-dihydro-20-trihydroxy-LTB4 [endoplasmic reticulum] -> 10,11-dihydro-20-trihydroxy-LTB4 [cytosol]. MAR01240, no gene assigned.
- 20-CoA-20-oxo-LTB4 [cytosol] <-> 20-CoA-20-oxo-LTB4 [endoplasmic reticulum]. MAR01252, no gene assigned.
- 10,11-dihydro-LTB4-CoA [cytosol] -> 10,11-dihydro-LTB4-CoA [endoplasmic reticulum]. MAR01269, no gene assigned.
- 2 H+ [cytosol] + prostaglandin G1 [cytosol] <-> H2O [endoplasmic reticulum] + prostaglandin H1 [cytosol]. MAR01392 (EC 1.14.99.1), encoded by PTGS2 or PTGS1.
- pregnenolone [cytosol] <-> pregnenolone [endoplasmic reticulum]. MAR01937, no gene assigned.
- cortisol [cytosol] <-> cortisol [endoplasmic reticulum]. MAR01998, no gene assigned.
- estrone [cytosol] <-> estrone [endoplasmic reticulum]. MAR02039, no gene assigned.
- estrone-2,3-quinone [cytosol] <-> estrone-2,3-quinone [endoplasmic reticulum]. MAR02066, no gene assigned.
- estrone-3,4-quinone [cytosol] <-> estrone-3,4-quinone [endoplasmic reticulum]. MAR02081, no gene assigned.
- 17beta-estradiol-3,4-quinone [cytosol] <-> 17beta-estradiol-3,4-quinone [endoplasmic reticulum]. MAR02092, no gene assigned.
- 17beta-estradiol-2,3-quinone [cytosol] <-> 17beta-estradiol-2,3-quinone [endoplasmic reticulum]. MAR02103, no gene assigned.
- leukotriene B5 [cytosol] <-> leukotriene B5 [endoplasmic reticulum]. MAR02554, no gene assigned.
- 6-phospho-D-gluconate [cytosol] <-> 6-phospho-D-gluconate [endoplasmic reticulum]. MAR03953, no gene assigned.
- AMP [cytosol] + ATP [endoplasmic reticulum] <-> AMP [endoplasmic reticulum] + ATP [cytosol]. MAR04846, no gene assigned. PMID 14598172, 18406340, 9759482. MetaNetX MNXR96124.
- glucose-6-phosphate [cytosol] <-> glucose-6-phosphate [endoplasmic reticulum]. alpha-D-Glucose 6-phosphate ketol-isomerase, encoded by SLC37A4. PMID 11879177, 12062448. Rhea 16249; KEGG R02739; MetaNetX MNXR99911, MNXR99915.
- ribose-5-phosphate [cytosol] <-> ribose-5-phosphate [endoplasmic reticulum]. MAR04876, no gene assigned. MetaNetX MNXR103411.
- ribulose-5-phosphate [cytosol] <-> ribulose-5-phosphate [endoplasmic reticulum]. MAR04877, no gene assigned. PMID 16756494. MetaNetX MNXR105400.
- H2O [cytosol] <-> H2O [endoplasmic reticulum]. MAR04883, no gene assigned. PMID 3888072, 4684694. Rhea 29670, 29667; MetaNetX MNXR98641.
- O2 [cytosol] <-> O2 [endoplasmic reticulum]. MAR04894, no gene assigned. MetaNetX MNXR102090.
- ADP [endoplasmic reticulum] + ATP [cytosol] -> ADP [cytosol] + ATP [endoplasmic reticulum]. ATP:ADP phosphatransferase, encoded by NME3 or NME4 or NME7 or AK9 or NME6 or NME1 or NME2. PMID 1459, 18406340, 8132483, 14598172. KEGG R00124; MetaNetX MNXR96123.
- CoA [cytosol] <-> CoA [endoplasmic reticulum]. MAR04913, no gene assigned. PMID 14598172. MetaNetX MNXR96815.
- CO2 [cytosol] <-> CO2 [endoplasmic reticulum]. MAR04917, no gene assigned. PMID 3888072, 911815. MetaNetX MNXR96810.
- CMP [cytosol] <-> CMP [endoplasmic reticulum]. MAR04941, no gene assigned. PMID 7325681.
- N-acetyl-D-mannosamine [endoplasmic reticulum] -> N-acetyl-D-mannosamine [extracellular]. MAR05012, no gene assigned. MetaNetX MNXR95277.
- apoB100 [cytosol] -> apoB100 [endoplasmic reticulum]. MAR05203, no gene assigned. PMID 12006608.
- apoA1 [cytosol] -> apoA1 [endoplasmic reticulum]. MAR05205, no gene assigned. PMID 12006608. MetaNetX MNXR105391.
- apoC1 [cytosol] -> apoC1 [endoplasmic reticulum]. MAR05207, no gene assigned. PMID 12006608.
- apoC2 [cytosol] -> apoC2 [endoplasmic reticulum]. MAR05209, no gene assigned. PMID 12006608.
- apoC3 [cytosol] -> apoC3 [endoplasmic reticulum]. MAR05210, no gene assigned. PMID 12006608.
- apoE [cytosol] -> apoE [endoplasmic reticulum]. MAR05211, no gene assigned. PMID 12006608.
- VLDL [endoplasmic reticulum] -> VLDL [extracellular]. MAR05245, no gene assigned.
- VLDL -> 10385 TAG-VLDL pool + VLDL remnant in the extracellular. MAR00006 (EC 3.1.1.34, 3.1.1.23), encoded by MGLL or ABHD12 or SDC1 or ABHD6 or LPL or GPIHBP1.
- H2O + TAG-VLDL pool -> 1,2-diacylglycerol-VLDL pool + fatty acid-VLDL pool in the extracellular. triacylglycerol acylhydrolase (EC 3.1.1.34), encoded by LPL. KEGG R02250.
- 1,2-diacylglycerol-VLDL pool + H2O -> 1-acylglycerol-VLDL pool + fatty acid-VLDL pool in the extracellular. 1,2-diacyl-sn-glycerol acylhydrolase (EC 3.1.1.34), encoded by LPL. KEGG R02687.
- 1-acylglycerol-VLDL pool [extracellular] -> 1-acylglycerol-VLDL pool [cytosol]. MAR00009, no gene assigned.
- TAG-VLDL pool [extracellular] <-> TAG-VLDL pool [cytosol]. Triacylglycerol Transport (EC 3.1.6.2), no gene assigned. MetaNetX MNXR104712.
- TAG-VLDL pool [cytosol] <-> TAG-VLDL pool [endoplasmic reticulum]. TAG-VLDL pool transport (Cytosol to Endoplasmic reticulum), no gene assigned.
- VLDL remnant [extracellular] -> VLDL remnant [lysosome]. MAR05241, encoded by LDLR.
- H+ [cytosol] + Pi [cytosol] <-> H+ [endoplasmic reticulum] + Pi [endoplasmic reticulum]. MAR05342, encoded by SLC17A7 or SLC17A3. PMID 8691743. Rhea 29942, 29939; MetaNetX MNXR102871.
- PPi [cytosol] <-> PPi [endoplasmic reticulum]. MAR05347, no gene assigned. PMID 3031070, 6253473. MetaNetX MNXR103112.
- CDP-choline [cytosol] <-> CDP-choline [endoplasmic reticulum]. MAR05354, no gene assigned. MetaNetX MNXR105436.
- glucose-6-phosphate [cytosol] + Pi [endoplasmic reticulum] -> glucose-6-phosphate [endoplasmic reticulum] + Pi [cytosol]. MAR06386, encoded by SLC37A4. PMID 12811562. MetaNetX MNXR99914.
- Na+ [cytosol] + Pi [cytosol] <-> Na+ [endoplasmic reticulum] + Pi [endoplasmic reticulum]. MAR06387, no gene assigned. PMID 17466261. MetaNetX MNXR102849.
- Pi [endoplasmic reticulum] + PPi [cytosol] <-> Pi [cytosol] + PPi [endoplasmic reticulum]. MAR06388, no gene assigned. PMID 8691743. MetaNetX MNXR106329.
- alpha-tocotrienol [cytosol] <-> alpha-tocotrienol [endoplasmic reticulum]. MAR06425, no gene assigned.
- 13-carboxy-alpha-tocotrienol [endoplasmic reticulum] -> 13-carboxy-alpha-tocotrienol [cytosol]. MAR06430, no gene assigned.
- 13-carboxy-alpha-tocotrienol [cytosol] -> 13-carboxy-alpha-tocotrienol [mitochondria]. MAR06431, no gene assigned.
- 13-carboxy-gamma-tocotrienol [endoplasmic reticulum] -> 13-carboxy-gamma-tocotrienol [cytosol]. MAR06445, no gene assigned.
- 13-carboxy-gamma-tocotrienol [cytosol] -> 13-carboxy-gamma-tocotrienol [mitochondria]. MAR06446, no gene assigned.
- gamma-tocopherol [cytosol] <-> gamma-tocopherol [endoplasmic reticulum]. MAR06463, no gene assigned.
- 13-carboxy-gamma-tocopherol [cytosol] <-> 13-carboxy-gamma-tocopherol [endoplasmic reticulum]. MAR06468, no gene assigned.
- alpha-tocopherol [cytosol] <-> alpha-tocopherol [endoplasmic reticulum]. MAR06475, no gene assigned.
- 13-carboxy-alpha-tocopherol [endoplasmic reticulum] -> 13-carboxy-alpha-tocopherol [cytosol]. MAR06480, no gene assigned.
- 13-carboxy-alpha-tocopherol [cytosol] -> 13-carboxy-alpha-tocopherol [mitochondria]. MAR06481, no gene assigned.
- dolichyl-phosphate [endoplasmic reticulum] -> dolichyl-phosphate [cytosol]. MAR07257, no gene assigned. MetaNetX MNXR97746.
- dolichyl-phosphate-D-mannose [cytosol] -> dolichyl-phosphate-D-mannose [endoplasmic reticulum]. MAR07272, no gene assigned. MetaNetX MNXR97709.
- G00006 [cytosol] -> G00006 [endoplasmic reticulum]. MAR07273, no gene assigned.
- SAM [cytosol] <-> SAM [endoplasmic reticulum]. MAR07766, no gene assigned. MetaNetX MNXR95809.
- SAH [cytosol] <-> SAH [endoplasmic reticulum]. MAR07768, no gene assigned. MetaNetX MNXR95626.
- NAD+ [endoplasmic reticulum] -> NAD+ [cytosol]. MAR07772, no gene assigned. MetaNetX MNXR101900.
- NADH [cytosol] -> NADH [endoplasmic reticulum]. MAR07776, no gene assigned. MetaNetX MNXR101881.
- NADP+ [endoplasmic reticulum] -> NADP+ [cytosol]. MAR07778, no gene assigned. MetaNetX MNXR101896.
- NADPH [cytosol] -> NADPH [endoplasmic reticulum]. MAR07780, no gene assigned. MetaNetX MNXR101894.
- AMP [cytosol] <-> AMP [endoplasmic reticulum]. MAR07784, no gene assigned. MetaNetX MNXR95830.
- FADH2 [cytosol] -> FADH2 [endoplasmic reticulum]. MAR07789, no gene assigned. MetaNetX MNXR99212.
- FAD [endoplasmic reticulum] -> FAD [cytosol]. MAR07791, no gene assigned. MetaNetX MNXR99217.
- 11-deoxycortisol [cytosol] <-> 11-deoxycortisol [endoplasmic reticulum]. MAR07929, no gene assigned. MetaNetX MNXR94673.
- 11-deoxycorticosterone [cytosol] <-> 11-deoxycorticosterone [endoplasmic reticulum]. MAR07933, no gene assigned. MetaNetX MNXR94674.
- pregnenolone sulfate [cytosol] <-> pregnenolone sulfate [endoplasmic reticulum]. MAR07947, no gene assigned.
- dehydroepiandrosterone [cytosol] <-> dehydroepiandrosterone [endoplasmic reticulum]. MAR07953, no gene assigned. MetaNetX MNXR97404.
- testosterone [cytosol] <-> testosterone [endoplasmic reticulum]. MAR07956, no gene assigned. MetaNetX MNXR104959.
- 6beta-hydroxytestosterone [cytosol] <-> 6beta-hydroxytestosterone [endoplasmic reticulum]. MAR07960, no gene assigned. MetaNetX MNXR95098.
- estrone-glucuronide [cytosol] <-> estrone-glucuronide [endoplasmic reticulum]. MAR07963, no gene assigned. MetaNetX MNXR97962.
- androsterone-glucuronide [cytosol] <-> androsterone-glucuronide [endoplasmic reticulum]. MAR07966, no gene assigned. MetaNetX MNXR95837.
- estradiol-17beta [cytosol] <-> estradiol-17beta [endoplasmic reticulum]. MAR07969, no gene assigned. MetaNetX MNXR97957.
- etiocholan-3alpha-ol-17-one 3-glucuronide [cytosol] <-> etiocholan-3alpha-ol-17-one 3-glucuronide [endoplasmic reticulum]. MAR07981, no gene assigned. MetaNetX MNXR95624.
- estriol [cytosol] <-> estriol [endoplasmic reticulum]. MAR07983, no gene assigned. MetaNetX MNXR97960.
- 16-glucuronide-estriol [cytosol] <-> 16-glucuronide-estriol [endoplasmic reticulum]. MAR07985, no gene assigned. MetaNetX MNXR97959.
- 5-alpha-dihydrotestosterone [cytosol] <-> 5-alpha-dihydrotestosterone [endoplasmic reticulum]. MAR07988, no gene assigned. MetaNetX MNXR95060.
- 5alpha-dihydrotestosterone-glucuronide [cytosol] <-> 5alpha-dihydrotestosterone-glucuronide [endoplasmic reticulum]. MAR07989, no gene assigned. MetaNetX MNXR95057.
- N6,N6,N6-trimethyl-L-lysine [endoplasmic reticulum] -> N6,N6,N6-trimethyl-L-lysine [cytosol]. MAR08030, no gene assigned. MetaNetX MNXR104900.
- N6,N6,N6-trimethyl-L-lysine [cytosol] <-> N6,N6,N6-trimethyl-L-lysine [extracellular]. Transport of N6, N6, N6-Trimethyl-L-Lysine, Diffusion, no gene assigned.
- ebastine [cytosol] <-> ebastine [endoplasmic reticulum]. MAR08058, no gene assigned. MetaNetX MNXR96687.
- hydroxylated-ebastine [cytosol] <-> hydroxylated-ebastine [endoplasmic reticulum]. MAR08060, no gene assigned. MetaNetX MNXR97870.
- sphingosine-1-phosphate [cytosol] <-> sphingosine-1-phosphate [endoplasmic reticulum]. MAR08234, no gene assigned. MetaNetX MNXR104490.
- sphingosine [cytosol] <-> sphingosine [endoplasmic reticulum]. MAR08236, no gene assigned. MetaNetX MNXR104484.
- sphinganine-1-phosphate [cytosol] <-> sphinganine-1-phosphate [endoplasmic reticulum]. MAR08239, no gene assigned. MetaNetX MNXR104482.
- L-gulono-1,4-lactone [cytosol] -> L-gulono-1,4-lactone [endoplasmic reticulum]. MAR08347, no gene assigned. MetaNetX MNXR100470.
- D-glucurono-6,3-lactone [cytosol] <-> D-glucurono-6,3-lactone [endoplasmic reticulum]. MAR08350, no gene assigned. MetaNetX MNXR100149.
- L-gulonate [endoplasmic reticulum] -> L-gulonate [cytosol]. MAR08351, no gene assigned. MetaNetX MNXR100474.
- acetaldehyde [cytosol] <-> acetaldehyde [endoplasmic reticulum]. MAR08358, no gene assigned. MetaNetX MNXR95212.
- glucosaminyl-acylphosphatidylinositol [cytosol] -> glucosaminyl-acylphosphatidylinositol [endoplasmic reticulum]. MAR08382, no gene assigned. MetaNetX MNXR99926.
- androsterone [cytosol] <-> androsterone [endoplasmic reticulum]. MAR08594, no gene assigned. MetaNetX MNXR95838.
- carbamoyl-phosphate [cytosol] + Pi [cytosol] + PPi [cytosol] <-> carbamoyl-phosphate [endoplasmic reticulum] + Pi [endoplasmic reticulum] + PPi [endoplasmic reticulum]. MAR08651, no gene assigned. MetaNetX MNXR96489.
- corticosterone [cytosol] <-> corticosterone [endoplasmic reticulum]. MAR08681, no gene assigned. MetaNetX MNXR96919.
- retinoyl-glucuronide [endoplasmic reticulum] -> retinoyl-glucuronide [cytosol]. MAR08715, no gene assigned. MetaNetX MNXR104009.
- retinoyl-glucuronide [cytosol] -> retinoyl-glucuronide [extracellular]. MAR08714, no gene assigned. MetaNetX MNXR104009.
- 13-cis-retinoate [cytosol] -> 13-cis-retinoate [endoplasmic reticulum]. MAR08716, no gene assigned. MetaNetX MNXR103427.
- 13-cis-retinoyl-glucuronide [endoplasmic reticulum] -> 13-cis-retinoyl-glucuronide [cytosol]. MAR08719, no gene assigned. MetaNetX MNXR104010.
- 13-cis-retinoyl-glucuronide [cytosol] -> 13-cis-retinoyl-glucuronide [extracellular]. MAR08718, no gene assigned. MetaNetX MNXR104010.
- testosterone glucuronide [cytosol] <-> testosterone glucuronide [endoplasmic reticulum]. MAR08851, no gene assigned. MetaNetX MNXR104956.
- thromboxane A2 [cytosol] <-> thromboxane A2 [endoplasmic reticulum]. MAR08855, no gene assigned. MetaNetX MNXR104980.
- 4-hydroxy-17beta-estradiol [cytosol] <-> 4-hydroxy-17beta-estradiol [endoplasmic reticulum]. MAR08906, no gene assigned. MetaNetX MNXR100610.
- mannose [endoplasmic reticulum] -> mannose [cytosol]. MAR08919, no gene assigned. MetaNetX MNXR101402.
- methanol [cytosol] <-> methanol [endoplasmic reticulum]. MAR08921, no gene assigned. Rhea 34874, 34871; MetaNetX MNXR101464.
- 1,2-diacylglycerol-LD-PE pool [endoplasmic reticulum] -> 1,2-diacylglycerol-LD-PE pool [cytosol]. MAR09625, no gene assigned.
- LacCer pool [endoplasmic reticulum] <-> LacCer pool [cytosol]. MAR09627, no gene assigned.
- LacCer pool [cytosol] <-> LacCer pool [extracellular]. MAR09640, no gene assigned.
- LacCer pool [cytosol] <-> LacCer pool [lysosome]. MAR08202, no gene assigned. MetaNetX MNXR99978.
- LacCer pool [cytosol] <-> LacCer pool [Golgi apparatus]. MAR08145, no gene assigned. MetaNetX MNXR99976.
- GSSG [endoplasmic reticulum] <-> GSSG [cytosol]. MAR09628, no gene assigned.
- ATP [cytosol] + GSSG [cytosol] + H2O [cytosol] -> ADP [cytosol] + GSSG [extracellular] + H+ [cytosol] + Pi [cytosol]. Oxidized Glutathione Irreversible Active Transport (Rbc), no gene assigned. PMID 21749716. MetaNetX MNXR100444.
- gpi_sig [endoplasmic reticulum] <-> gpi_sig [cytosol]. MAR09629, no gene assigned.
- gpi_sig [cytosol] <-> gpi_sig [extracellular]. MAR09635, no gene assigned.
- m3gacpail_prot heparan sulfate [endoplasmic reticulum] <-> m3gacpail_prot heparan sulfate [cytosol]. MAR09630, no gene assigned.
- m3gacpail_prot heparan sulfate [cytosol] <-> m3gacpail_prot heparan sulfate [extracellular]. MAR09658, no gene assigned.
- mem2emgacpail_prot heparan sulfate [endoplasmic reticulum] <-> mem2emgacpail_prot heparan sulfate [cytosol]. MAR09631, no gene assigned.
- mem2emgacpail_prot heparan sulfate [cytosol] <-> mem2emgacpail_prot heparan sulfate [extracellular]. MAR09663, no gene assigned.
- dem2emgacpail_prot heparan sulfate [endoplasmic reticulum] <-> dem2emgacpail_prot heparan sulfate [cytosol]. MAR09632, no gene assigned.
- dem2emgacpail_prot heparan sulfate [cytosol] <-> dem2emgacpail_prot heparan sulfate [extracellular]. MAR09654, no gene assigned.
- dgpi_prot heparan sulfate [endoplasmic reticulum] <-> dgpi_prot heparan sulfate [cytosol]. MAR09633, no gene assigned.
- dgpi_prot heparan sulfate [cytosol] <-> dgpi_prot heparan sulfate [extracellular]. MAR09653, no gene assigned.
- ethanolamine-phosphate [endoplasmic reticulum] <-> ethanolamine-phosphate [cytosol]. MAR09634, no gene assigned.
- ethanolamine-phosphate [extracellular] <-> ethanolamine-phosphate [cytosol]. Transport of Ethanolamine Phosphate, no gene assigned.
- deoxycholoyl-CoA [endoplasmic reticulum] <-> deoxycholoyl-CoA [cytosol]. MAR09716, no gene assigned.
- deoxycholoyl-CoA [cytosol] <-> deoxycholoyl-CoA [peroxisome]. MAR01836, no gene assigned.
- phosphatidate-LD-PC pool [endoplasmic reticulum] -> phosphatidate-LD-PC pool [cytosol]. MAR09724, no gene assigned.
- glycophosphatidylinositol-(GPI)-anchored-protein-precursor [endoplasmic reticulum] <-> glycophosphatidylinositol-(GPI)-anchored-protein-precursor [cytosol]. MAR09732, no gene assigned.
- glycophosphatidylinositol-(GPI)-anchored-protein-precursor [cytosol] <-> glycophosphatidylinositol-(GPI)-anchored-protein-precursor [extracellular]. MAR09731, no gene assigned.
- 10-formyl-THF [cytosol] <-> 10-formyl-THF [mitochondria]. 10-Formyltetrahydrofolate Mitochondrial Transport via Diffusion, no gene assigned. PMID 11375437. MetaNetX MNXR94672.
- 5-hydroxy-L-tryptophan [cytosol] + ATP [cytosol] + H2O [cytosol] -> 5-hydroxy-L-tryptophan [extracellular] + ADP [cytosol] + H+ [cytosol] + Pi [cytosol]. 5-Hydroxy-L-Tryptophan Secretion via Secretory Vesicle (ATP Driven) (EC 1.13.11.52), encoded by SLC18A1 or SLC18A2. PMID 12827358, 15383652. MetaNetX MNXR95084.
- provitamin D3 [endoplasmic reticulum] <-> provitamin D3 [cytosol]. Cholesterol Precursor Intracellular Transport, no gene assigned. MetaNetX MNXR95108.
- ATP [cytosol] + H2O [cytosol] + provitamin D3 [cytosol] -> ADP [cytosol] + H+ [cytosol] + Pi [cytosol] + provitamin D3 [extracellular]. Transport of Cholesta-5, 7-Dien-3Beta-Ol, Active Transport (EC 3.1.1.4), no gene assigned.
- provitamin D3 [cytosol] <-> provitamin D3 [extracellular]. Transport of Cholesta-5, 7-Dien-3Beta-Ol, Diffusion (EC 3.1.1.4), no gene assigned.
- acetyl-CoA [cytosol] <-> acetyl-CoA [endoplasmic reticulum]. Acetyl Coenzyme A Transport, encoded by SLC33A1. MetaNetX MNXR95223.
- (7Z,10Z,13Z,16Z)-docosatetraenoyl-CoA [cytosol] <-> (7Z,10Z,13Z,16Z)-docosatetraenoyl-CoA [peroxisome]. Fatty Acid Intracellular Transport, no gene assigned. MetaNetX MNXR95485.
- adrenaline [cytosol] + ATP [cytosol] + H2O [cytosol] -> ADP [cytosol] + adrenaline [extracellular] + H+ [cytosol] + Pi [cytosol]. Adrenaline Secretion via Secretory Vesicle (ATP Driven), encoded by SLC18A1 or SLC18A2. PMID 12827358, 15383652. MetaNetX MNXR95488.
- ATP [cytosol] + H2O [cytosol] -> ADP [cytosol] + H+ [lysosome] + Pi [cytosol]. V-Type ATPase, H+ Transporting, Lysosomal (EC 3.6.3.14), encoded by ((ATP6V0A4 and ATP6V0E1 and ATP6V0B and ATP6V0D2 and ATP6V0C) or (ATP6V0E1 and ATP6V0B and ATP6V0D2 and ATP6V0A2 and ATP6V0C) or (ATP6V0A4 and ATP6V0E1 and ATP6V0B and ATP6V0D1 and ATP6V0C) or (ATP6V0A1 and ATP6V0E1 and ATP6V0B and ATP6V0D2 and ATP6V0C) or (ATP6V0A1 and ATP6V0E1 and ATP6V0B and ATP6V0D1 and ATP6V0C) or (TCIRG1 and ATP6V0E1 and ATP6V0B and ATP6V0D1 and ATP6V0C) or (ATP6V0E1 and ATP6V0B and ATP6V0D1 and ATP6V0A2 and ATP6V0C) or (TCIRG1 and ATP6V0E1 and ATP6V0B and ATP6V0D2 and ATP6V0C)) and ((ATP6V1H and ATP6V1D and ATP6V1A and ATP6V1F and ATP6V1G1 and ATP6V1B2 and ATP6V1C1 and ATP6V1E2) or (ATP6V1H and ATP6V1D and ATP6V1A and ATP6V1B1 and ATP6V1F and ATP6V1G1 and ATP6V1C1 and ATP6V1E2) or (ATP6V1H and ATP6V1D and ATP6V1A and ATP6V1F and ATP6V1G1 and ATP6V1C2 and ATP6V1B2 and ATP6V1E2) or (ATP6V1H and ATP6V1D and ATP6V1A and ATP6V1F and ATP6V1E1 and ATP6V1G1 and ATP6V1B2 and ATP6V1C1) or (ATP6V1H and ATP6V1D and ATP6V1A and ATP6V1B1 and ATP6V1F and ATP6V1E1 and ATP6V1G1 and ATP6V1C1) or (ATP6V1H and ATP6V1D and ATP6V1A and ATP6V1F and ATP6V1B2 and ATP6V1C1 and ATP6V1G2 and ATP6V1E2) or (ATP6V1H and ATP6V1D and ATP6V1A and ATP6V1F and ATP6V1C2 and ATP6V1B2 and ATP6V1G2 and ATP6V1E2) or (ATP6V1H and ATP6V1D and ATP6V1A and ATP6V1F and ATP6V1E1 and ATP6V1B2 and ATP6V1C1 and ATP6V1G2) or (ATP6V1H and ATP6V1D and ATP6V1A and ATP6V1B1 and ATP6V1F and ATP6V1E1 and ATP6V1G3 and ATP6V1C1) or (ATP6V1H and ATP6V1D and ATP6V1A and ATP6V1F and ATP6V1C2 and ATP6V1B2 and ATP6V1G3 and ATP6V1E2) or (ATP6V1H and ATP6V1D and ATP6V1A and ATP6V1B1 and ATP6V1F and ATP6V1E1 and ATP6V1C2 and ATP6V1G2) or (ATP6V1H and ATP6V1D and ATP6V1A and ATP6V1B1 and ATP6V1F and ATP6V1C2 and ATP6V1G2 and ATP6V1E2) or (ATP6V1H and ATP6V1D and ATP6V1A and ATP6V1B1 and ATP6V1F and ATP6V1E1 and ATP6V1C1 and ATP6V1G2) or (ATP6V1H and ATP6V1D and ATP6V1A and ATP6V1F and ATP6V1B2 and ATP6V1G3 and ATP6V1C1 and ATP6V1E2) or (ATP6V1H and ATP6V1D and ATP6V1A and ATP6V1F and ATP6V1E1 and ATP6V1B2 and ATP6V1G3 and ATP6V1C1) or (ATP6V1H and ATP6V1D and ATP6V1A and ATP6V1B1 and ATP6V1F and ATP6V1C1 and ATP6V1G2 and ATP6V1E2) or (ATP6V1H and ATP6V1D and ATP6V1A and ATP6V1B1 and ATP6V1F and ATP6V1G3 and ATP6V1C1 and ATP6V1E2) or (ATP6V1H and ATP6V1D and ATP6V1A and ATP6V1F and ATP6V1E1 and ATP6V1C2 and ATP6V1B2 and ATP6V1G3) or (ATP6V1H and ATP6V1D and ATP6V1A and ATP6V1F and ATP6V1E1 and ATP6V1C2 and ATP6V1B2 and ATP6V1G2) or (ATP6V1H and ATP6V1D and ATP6V1A and ATP6V1B1 and ATP6V1F and ATP6V1E1 and ATP6V1C2 and ATP6V1G3) or (ATP6V1H and ATP6V1D and ATP6V1A and ATP6V1B1 and ATP6V1F and ATP6V1C2 and ATP6V1G3 and ATP6V1E2) or (ATP6V1H and ATP6V1D and ATP6V1A and ATP6V1B1 and ATP6V1F and ATP6V1G1 and ATP6V1C2 and ATP6V1E2) or (ATP6V1H and ATP6V1D and ATP6V1A and ATP6V1B1 and ATP6V1F and ATP6V1E1 and ATP6V1G1 and ATP6V1C2) or (ATP6V1H and ATP6V1D and ATP6V1A and ATP6V1F and ATP6V1E1 and ATP6V1G1 and ATP6V1C2 and ATP6V1B2)). PMID 10224039, 12628346. Rhea 13066, 13065; MetaNetX MNXR96136.
- Beta-Tocopherol [extracellular] -> Beta-Tocopherol [cytosol]. Beta-Tocopherol (Vit. E) Transport, no gene assigned. MetaNetX MNXR96355.
- benzoate [extracellular] <-> benzoate [cytosol]. Benzoate Transport (Diffusion) (EC 3.5.1.6), no gene assigned. Rhea 32814, 32811; MetaNetX MNXR96370.
- benzoate [cytosol] <-> benzoate [endoplasmic reticulum]. Benzene Transporter, Endoplasmic Reticulum, no gene assigned. Rhea 32814, 32811; MetaNetX MNXR96370.
- benzoate [cytosol] <-> benzoate [mitochondria]. Intracellular Transport of Benzoate, no gene assigned. Rhea 32814, 32811.
- CDP-diacylglycerol-LD-PI pool [cytosol] <-> CDP-diacylglycerol-LD-PI pool [mitochondria]. Intracellular Transport (EC 1.1.1.197), no gene assigned. MetaNetX MNXR96550.
- (7Z,10Z,13Z,16Z,19Z)-docosapentaenoyl-CoA [cytosol] <-> (7Z,10Z,13Z,16Z,19Z)-docosapentaenoyl-CoA [peroxisome]. Fatty Acid Intracellular Transport, no gene assigned. MetaNetX MNXR96770.
- CO2 [nucleus] <-> CO2 [cytosol]. CO2 Nuclear Transport via Diffusion, no gene assigned. MetaNetX MNXR96810.
- ceramide-1P pool [cytosol] <-> ceramide-1P pool [extracellular]. Crmp Hs Transport (EC 2.7.7.15), no gene assigned. PMID 15585321. MetaNetX MNXR96892.
- 4,8-dimethylnonanoylcarnitine [peroxisome] <-> 4,8-dimethylnonanoylcarnitine [mitochondria]. Carnitine Transport Peroxisome to Mitochondria, no gene assigned. PMID 12814641, 15464416. MetaNetX MNXR96433.
- 1,2-diacylglycerol-LD-TAG pool [endoplasmic reticulum] -> 1,2-diacylglycerol-LD-TAG pool [cytosol]. Transport of Diacylglycerol, Endoplasmatic Reticulum (EC 3.5.4.4), no gene assigned. MetaNetX MNXR97133.
- dihydrofolate [cytosol] <-> dihydrofolate [mitochondria]. Dihydrofolate Reversible Mitochondrial Transport (EC 2.8.2.2), no gene assigned. PMID 11375437. MetaNetX MNXR97404.
- farnesyl-PP [peroxisome] <-> farnesyl-PP [cytosol]. Lipid, Flip-Flop Intracellular Transport (EC 6.3.2.17), no gene assigned. PMID 12840657. MetaNetX MNXR99646.
- farnesyl-PP [cytosol] <-> farnesyl-PP [endoplasmic reticulum]. Transport of Farnesyl Diphosphate into the Endoplasmic Reticulum, no gene assigned. MetaNetX MNXR99646. required for cholesterol synthesis in E.R.
- farnesyl-PP [peroxisome] <-> farnesyl-PP [endoplasmic reticulum]. Lipid, Flip-Flop Intracellular Transport (EC 6.3.2.17), no gene assigned. PMID 12121718, 12840657, 14713247. MetaNetX MNXR99646.
- Ley Glycolipid [extracellular] <-> Ley Glycolipid [cytosol]. Blood Group Intracellular Transport, no gene assigned. MetaNetX MNXR99686.
- Ley Glycolipid [Golgi apparatus] <-> Ley Glycolipid [cytosol]. Blood Group Intracellular Transport, no gene assigned. MetaNetX MNXR99686.
- Leb Glycolipid [extracellular] <-> Leb Glycolipid [cytosol]. Blood Group Intracellular Transport, no gene assigned. MetaNetX MNXR99694.
- Leb Glycolipid [Golgi apparatus] <-> Leb Glycolipid [cytosol]. Blood Group Intracellular Transport (EC 3.2.1.51), no gene assigned. MetaNetX MNXR99694.
- Galactosyl Glucosyl Ceramide [cytosol] <-> Galactosyl Glucosyl Ceramide [Golgi apparatus]. Transport of Galactosyl Glucosyl Ceramide (EC 3.2.1.23), no gene assigned. MetaNetX MNXR99974.
- Galactosyl Glucosyl Ceramide [cytosol] <-> Galactosyl Glucosyl Ceramide [lysosome]. Transport of Galactosyl Glucosyl Ceramide (EC 3.2.1.23), no gene assigned. MetaNetX MNXR99974.
- GDP [cytosol] <-> GDP [Golgi apparatus]. Transport of Guanosine-5'-Diphosphate (EC 2.1.2.10), no gene assigned. MetaNetX MNXR100096.
- (S)-Glycerate [cytosol] -> (S)-Glycerate [extracellular]. Secretion of L-Glycerate (EC 1.2.3.5), no gene assigned. PMID 9604805. MetaNetX MNXR100342.
- (2E)-hexadecenoyl-CoA [cytosol] <-> (2E)-hexadecenoyl-CoA [peroxisome]. Transport of Trans-Hexadec-2-Enoyl Coenzyme A, no gene assigned. MetaNetX MNXR100584.
- ATP [cytosol] + H2O [cytosol] + K+ [extracellular] + 2 Na+ [cytosol] -> ADP [cytosol] + H+ [cytosol] + K+ [cytosol] + 2 Na+ [extracellular] + Pi [cytosol]. H+/K+ Gastric/Non-Gastric P-ATPase And ABC ATPase (EC 3.6.3.10), encoded by ATP12A and ATP4B. PMID 2160952, 7900835. MetaNetX MNXR100657.
- HMG-CoA [cytosol] <-> HMG-CoA [peroxisome]. Hydroxymethylglutaryl Coenzyme A Reversible Peroxisomal Transport, no gene assigned. PMID 14713247. MetaNetX MNXR100661.
- 4-hydroxyretinoic acid [cytosol] <-> 4-hydroxyretinoic acid [nucleus]. 4-Hydroxyretinoic Acid Transport, Nuclear, no gene assigned. PMID 1503811. MetaNetX MNXR100704.
- H+ [cytosol] <-> H+ [endoplasmic reticulum]. H Transporter, Endoplasmic Reticulum, no gene assigned. Rhea 34982, 34979; MetaNetX MNXR100765.
- H+ [cytosol] <-> H+ [peroxisome]. H Transporter, Peroxisome, no gene assigned. Rhea 34982, 34979; MetaNetX MNXR100765.
- hypoxanthine [lysosome] <-> hypoxanthine [cytosol]. Hypoxanthine Faciliated Transport from Lysosome, encoded by SLC29A3. PMID 12838422, 15701636, 2925670. MetaNetX MNXR100749.
- hypoxanthine [cytosol] <-> hypoxanthine [extracellular]. MAR04848, encoded by SLC29A2. PMID 12838422, 168203, 3728675, 8438778, 12006583, 14747464, 16595656, 17187757, 17279066, 6778226, 7479738, 7419607, 1260500. MetaNetX MNXR100749.
- hypoxanthine [cytosol] -> hypoxanthine [peroxisome]. MAR08754, no gene assigned. MetaNetX MNXR100749.
- inosine [lysosome] <-> inosine [cytosol]. Transport of Inosine, Faciliated, Lysosomal, encoded by SLC29A3. PMID 12838422, 15701636, 2925670. MetaNetX MNXR100849.
- adenosine [cytosol] + inosine [extracellular] <-> adenosine [extracellular] + inosine [cytosol]. MAR04844 (EC 2.3.1.85), encoded by FASN. PMID 1550832, 8438778. MetaNetX MNXR105392.
- adenosine [extracellular] + Na+ [extracellular] -> adenosine [cytosol] + Na+ [cytosol]. MAR04845, encoded by SLC28A2 or SLC28A1 or SLC28A3. PMID 12856181, 10772724. MetaNetX MNXR95462.
- adenosine [cytosol] <-> adenosine [extracellular]. MAR05032, encoded by SLC29A1 or SLC29A4 or SLC29A2. PMID 12838422, 12006583, 14747464, 16595656, 17187757, 17279066, 7479738. MetaNetX MNXR95460.
- adenosine [extracellular] + 2 Na+ [extracellular] -> adenosine [cytosol] + 2 Na+ [cytosol]. MAR06355, encoded by SLC28A3. PMID 12856181. MetaNetX MNXR95463.
- adenosine [cytosol] <-> adenosine [mitochondria]. MAR05031, encoded by SLC29A1. PMID 12838422, 12006583, 14747464, 16595656, 17187757, 17279066, 7479738. MetaNetX MNXR95460.
- adenosine [cytosol] <-> adenosine [lysosome]. MAR07714, encoded by SLC29A3. MetaNetX MNXR95460.
- adenosine [extracellular] + H+ [extracellular] <-> adenosine [cytosol] + H+ [cytosol]. Adenosine Transport Cnt3, encoded by SLC29A4 or SLC28A3. Rhea 29990, 29987; MetaNetX MNXR95461.
- inosine [cytosol] <-> inosine [extracellular]. MAR05042, encoded by SLC29A1 or SLC29A2. PMID 12838422, 12006583, 14747464, 16595656, 17187757, 17279066, 7479738. MetaNetX MNXR100849.
- inosine [extracellular] + Na+ [extracellular] -> inosine [cytosol] + Na+ [cytosol]. MAR06353, encoded by SLC28A2 or SLC28A3. PMID 12856181, 10772724. MetaNetX MNXR100851.
- inosine [cytosol] <-> inosine [mitochondria]. MAR08910, encoded by SLC29A1. MetaNetX MNXR100849.
- H+ [extracellular] + inosine [extracellular] <-> H+ [cytosol] + inosine [cytosol]. Inosine Transport in via Proton Symport, Reversible, encoded by SLC28A3. Rhea 29214, 29211; MetaNetX MNXR100850.
- inosine [extracellular] + 2 Na+ [extracellular] -> inosine [cytosol] + 2 Na+ [cytosol]. MAR06357, encoded by SLC28A3. PMID 12856181. MetaNetX MNXR100852.
- isopentenyl-pPP [endoplasmic reticulum] <-> isopentenyl-pPP [cytosol]. Isopentenyl Diphosphate Transport, Endoplasmatic Reticulum (EC 5.3.3.2), no gene assigned. PMID 11111079. MetaNetX MNXR100876.
- isopentenyl-pPP [cytosol] <-> isopentenyl-pPP [peroxisome]. MAR03948, no gene assigned.
- lactose [Golgi apparatus] -> lactose [extracellular]. Lactose Transport from Golgi to Extracellular (Via Vesicle) (EC 1.14.13.9), no gene assigned. MetaNetX MNXR101027.
- 2-lysolecithin pool [extracellular] <-> 2-lysolecithin pool [cytosol]. Lysophosphatidylcholine Transport, no gene assigned. PMID 9430701. MetaNetX MNXR101130.
- 1-acylglycerol-3P pool [extracellular] <-> 1-acylglycerol-3P pool [cytosol]. Monoacylglycerol 2 Transport (EC 1.2.1.5), no gene assigned. PMID 10344773. MetaNetX MNXR101333.
- Na+ [extracellular] <-> Na+ [cytosol]. Sodium Transport (Uniport), encoded by SCN1A or SCN2A or SCN3A or SCN4A or SCN5A or SCN7A or SCN8A or SCN9A or SCN10A or SCN11A or HCN1 or HCN4 or TPCN1 or TPCN2 or NALCN or (SCNN1A and SCNN1B and SCNN1G) or SCNN1D. PMID 10893432, 11024018, 11034615, 12679487, 12748858, 1372904, 15546855, 2490366, 7537337, 7789985, 8063771, 8559252, 8806637, 9341168, 22573384, 26772908. MetaNetX MNXR101804.

Subsystem: Transport reactions